One subsystem of TBepi3207 (celawson87/reverseEcology), a genome-scale metabolic model of an organism or community that the file does not name: 24 reactions and 6 genes.
The model file names no subsystems; reactions are grouped by the subsystem or pathway that their identifiers have in BiGG, VMH, KEGG or MetaCyc, so a group may be only a fragment of its pathway.

- NADH + H+ + (2E)-Hexadecenoyl-[acp] → NAD + hexadecanoyl-acp in the cytosol. Hexadecanoyl-[acyl-carrier protein]:malonyl-CoA (EC 1.3.1.9, 2.3.1.86), encoded by TBepi3207_CDS_189.
- CoA + hexadecanoyl-acp ⇌ Palmitoyl-CoA + ACP in the cytosol. hexadecanoyl-ACP:[acyl-carrier-protein] transferase, encoded by TBepi3207_CDS_1051.
- Malonyl-CoA + ACP ⇌ CoA + Malonyl-acyl-carrierprotein- in the cytosol. malonyl-ACP:[acyl-carrier-protein] transferase (EC 2.3.1.39, 2.3.1.85, 2.3.1.86), encoded by TBepi3207_CDS_1051.
- H+ + Butyryl-ACP + Malonyl-acyl-carrierprotein- → CO2 + 3-Oxohexanoyl-[acp] + ACP in the cytosol. butyryl-[acyl-carrier protein]:malonyl-[acyl-carrier-protein] (EC 2.3.1.179, 2.3.1.180, 2.3.1.41), encoded by TBepi3207_CDS_1050 and TBepi3207_CDS_1048.
- NADP + D-3-Hydroxyhexanoyl-[acp] ⇌ NADPH + H+ + 3-Oxohexanoyl-[acp] in the cytosol. (3R)-3-Hydroxyhexanoyl-[acyl-carrier-protein]:NADP+ oxidoreductase (EC 1.1.1.100, 2.3.1.85, 2.3.1.86), encoded by TBepi3207_CDS_1255 or TBepi3207_CDS_190.
- Acetyl-CoA + ACP ⇌ CoA + Acetyl-ACP in the cytosol. acetyl-CoA:[acyl-carrier-protein] S-acetyltransferase (EC 2.3.1.179, 2.3.1.180, 2.3.1.38), encoded by TBepi3207_CDS_1050 and TBepi3207_CDS_1048.
- H+ + Malonyl-acyl-carrierprotein- + Acetyl-ACP → CO2 + Acetoacetyl-ACP + ACP in the cytosol. Acyl-[acyl-carrier-protein]:malonyl-[acyl-carrier-protein] (EC 2.3.1.179, 2.3.1.180, 2.3.1.41), encoded by TBepi3207_CDS_1050 and TBepi3207_CDS_1048.
- NADP + (R)-3-Hydroxybutanoyl-[acyl-carrier protein] ⇌ NADPH + H+ + Acetoacetyl-ACP in the cytosol. (3R)-3-Hydroxybutanoyl-[acyl-carrier protein]:NADP+ oxidoreductase (EC 1.1.1.100, 2.3.1.85, 2.3.1.86), encoded by TBepi3207_CDS_1255 or TBepi3207_CDS_190.
- H+ + Hexanoyl-ACP + Malonyl-acyl-carrierprotein- → CO2 + 3-oxooctanoyl-acp + ACP in the cytosol. hexanoyl-[acyl-carrier protein]:malonyl-[acyl-carrier-protein] (EC 2.3.1.179, 2.3.1.180, 2.3.1.41), encoded by TBepi3207_CDS_1050 and TBepi3207_CDS_1048.
- NADP + (R)-3-Hydroxyoctanoyl-[acyl-carrier protein] ⇌ NADPH + H+ + 3-oxooctanoyl-acp in the cytosol. (3R)-3-Hydroxyoctanoyl-[acyl-carrier-protein]:NADP+ oxidoreductase (EC 1.1.1.100, 2.3.1.85, 2.3.1.86), encoded by TBepi3207_CDS_1255 or TBepi3207_CDS_190.
- H+ + Dodecanoyl-ACP + Malonyl-acyl-carrierprotein- → CO2 + 3-oxotetradecanoyl-acp + ACP in the cytosol. dodecanoyl-[acyl-carrier-protein]:malonyl-[acyl-carrier-protein] (EC 2.3.1.179, 2.3.1.180, 2.3.1.41), encoded by TBepi3207_CDS_1050 and TBepi3207_CDS_1048.
- NADP + HMA ⇌ NADPH + H+ + 3-oxotetradecanoyl-acp in the cytosol. (3R)-3-Hydroxytetradecanoyl-[acyl-carrier-protein]:NADP+ (EC 1.1.1.100, 2.3.1.85, 2.3.1.86), encoded by TBepi3207_CDS_1255 or TBepi3207_CDS_190.
- H+ + Decanoyl-ACP + Malonyl-acyl-carrierprotein- → CO2 + 3-oxododecanoyl-acp + ACP in the cytosol. Decanoyl-[acyl-carrier protein]:malonyl-[acyl-carrier-protein] (EC 2.3.1.179, 2.3.1.180, 2.3.1.41), encoded by TBepi3207_CDS_1050 and TBepi3207_CDS_1048.
- NADP + D-3-Hydroxydodecanoyl-[acp] ⇌ NADPH + H+ + 3-oxododecanoyl-acp in the cytosol. (3R)-3-Hydroxydodecanoyl-[acyl-carrier-protein]:NADP+ oxidoreductase (EC 1.1.1.100, 2.3.1.85, 2.3.1.86), encoded by TBepi3207_CDS_1255 or TBepi3207_CDS_190.
- H+ + Myristoyl-ACP + Malonyl-acyl-carrierprotein- → CO2 + 3-oxohexadecanoyl-acp + ACP in the cytosol. Tetradecanoyl-[acyl-carrier protein]:malonyl-[acyl-carrier-protein] (EC 2.3.1.179, 2.3.1.180, 2.3.1.41), encoded by TBepi3207_CDS_1050 and TBepi3207_CDS_1048.
- NADP + R-3-hydroxypalmitoyl-acyl-carrierprotein- ⇌ NADPH + H+ + 3-oxohexadecanoyl-acp in the cytosol. (3R)-3-Hydroxypalmitoyl-[acyl-carrier-protein]:NADP+ oxidoreductase (EC 1.1.1.100, 2.3.1.85, 2.3.1.86), encoded by TBepi3207_CDS_1255 or TBepi3207_CDS_190.
- H+ + Octanoyl-ACP + Malonyl-acyl-carrierprotein- → CO2 + 3-oxodecanoyl-acp + ACP in the cytosol. Octanoyl-[acyl-carrier protein]:malonyl-[acyl-carrier-protein] (EC 2.3.1.179, 2.3.1.180, 2.3.1.41), encoded by TBepi3207_CDS_1050 and TBepi3207_CDS_1048.
- NADP + (R)-3-Hydroxydecanoyl-[acyl-carrier protein] ⇌ NADPH + H+ + 3-oxodecanoyl-acp in the cytosol. (3R)-3-Hydroxydecanoyl-[acyl-carrier-protein]:NADP+ oxidoreductase (EC 1.1.1.100, 2.3.1.85, 2.3.1.86), encoded by TBepi3207_CDS_1255 or TBepi3207_CDS_190.
- NADH + H+ + (2E)-Dodecenoyl-[acp] → NAD + Dodecanoyl-ACP in the cytosol. Dodecanoyl-[acyl-carrier protein]:malonyl-CoA (EC 1.3.1.9, 2.3.1.86), encoded by TBepi3207_CDS_189.
- NADH + H+ + But-2-enoyl-[acyl-carrier protein] → NAD + Butyryl-ACP in the cytosol. Butyryl-[acyl-carrier protein]:malonyl-CoA (EC 1.3.1.9, 2.3.1.86), encoded by TBepi3207_CDS_189.
- NADH + H+ + (2E)-Octenoyl-[acp] → NAD + Octanoyl-ACP in the cytosol. Octanoyl-[acyl-carrier protein]:malonyl-CoA (EC 1.3.1.9, 2.3.1.86), encoded by TBepi3207_CDS_189.
- NADH + H+ + (2E)-Tetradecenoyl-[acp] → NAD + Myristoyl-ACP in the cytosol. Tetradecanoyl-[acyl-carrier protein]:malonyl-CoA (EC 1.3.1.9, 2.3.1.86), encoded by TBepi3207_CDS_189.
- NADH + H+ + (2E)-Hexenoyl-[acp] → NAD + Hexanoyl-ACP in the cytosol. Hexanoyl-[acyl-carrier protein]:malonyl-CoA (EC 1.3.1.9, 2.3.1.86), encoded by TBepi3207_CDS_189.
- NADH + H+ + (2E)-Decenoyl-[acp] → NAD + Decanoyl-ACP in the cytosol. Decanoyl-[acyl-carrier protein]:malonyl-CoA (EC 1.3.1.9, 2.3.1.86), encoded by TBepi3207_CDS_189.

Genes: TBepi3207_CDS_189, TBepi3207_CDS_1255, TBepi3207_CDS_190, TBepi3207_CDS_1050, TBepi3207_CDS_1048, TBepi3207_CDS_1051

Subsystem: Fatty acid biosynthesis